A KEGG organism pathway
Organism: Citrobacter sp. CFNIH10 (Prokaryotes > Bacteria > Enterobacteria > Citrobacter) (part 5 of 10)
Derived from the reference map by orthology, which does not show that the pathway is active here.

Reaction sequence 56:
4) Sulfite <=> Hydrogen sulfide. Hydrogen sulfide + 3 NADP+ + 3 H2O <=> Sulfite + 3 NADPH + 3 H+ (R00858, EC 1.8.1.2). Catalysed by sulfite reductase (NADPH) flavoprotein alpha-component: cysJ (C2U53_14990); sulfite reductase (NADPH) hemoprotein beta-component: C2U53_14995.

Reaction sequence 57:
1) Glycine + Lipoylprotein <=> [Protein]-S8-aminomethyldihydrolipoyllysine + CO2 (R03425, EC 1.4.4.2). Catalysed by glycine cleavage system P protein (glycine dehydrogenase): C2U53_13945.
2) [Protein]-S8-aminomethyldihydrolipoyllysine + Tetrahydrofolate <=> Dihydrolipoylprotein + 5,10-Methylenetetrahydrofolate + Ammonia (R04125, EC 2.1.2.10). Catalysed by glycine cleavage system T protein (aminomethyltransferase): gcvT (C2U53_13935).
3) Dihydrolipoylprotein <=> Lipoylprotein. Dihydrolipoylprotein + NAD+ <=> Lipoylprotein + NADH + H+ (R03815, EC 1.8.1.4). Catalysed by dihydrolipoyl dehydrogenase: lpdA.
4) From the substrate of step 2: Glycine + Tetrahydrofolate <=> Ammonia + 5,10-Methylenetetrahydrofolate. Glycine + Tetrahydrofolate + NAD+ <=> 5,10-Methylenetetrahydrofolate + Ammonia + CO2 + NADH + H+ (R01221, EC 1.4.1.27). Catalysed by glycine cleavage system P protein (glycine dehydrogenase): C2U53_13945; dihydrolipoyl dehydrogenase: lpdA; glycine cleavage system T protein (aminomethyltransferase): gcvT; glycine cleavage system H protein: gcvH (C2U53_13940).

Reaction sequence 58:
1) D-Galactose <=> alpha-D-Galactose (R10619, EC 5.1.3.3). Catalysed by aldose 1-epimerase: C2U53_10565, galM (C2U53_17390), C2U53_29040.
2) alpha-D-Galactose <=> alpha-D-Galactose 1-phosphate. ATP + alpha-D-Galactose <=> ADP + alpha-D-Galactose 1-phosphate (R01092, EC 2.7.1.6). Catalysed by galactokinase: C2U53_17395.
3) alpha-D-Galactose 1-phosphate + UDP-glucose <=> UDP-alpha-D-galactose + D-Glucose 1-phosphate. UDP-glucose + alpha-D-Galactose 1-phosphate <=> D-Glucose 1-phosphate + UDP-alpha-D-galactose (R00955, EC 2.7.7.12). Catalysed by UDPglucose--hexose-1-phosphate uridylyltransferase: C2U53_17400.
4) UDP-alpha-D-galactose <=> UDP-glucose. UDP-glucose <=> UDP-alpha-D-galactose (R00291, EC 5.1.3.2). Catalysed by UDP-glucose 4-epimerase: galE (C2U53_17405).

Reaction sequence 59:
1) Catechol <=> cis,cis-Muconate. Catechol + Oxygen <=> cis,cis-Muconate (R00817, EC 1.13.11.1). Catalysed by catechol 1,2-dioxygenase: catA (C2U53_22240).
2) cis,cis-Muconate <=> (S)-5-Oxo-2,5-dihydrofuran-2-acetate (R06989, EC 5.5.1.1). Catalysed by muconate cycloisomerase: C2U53_22250.
3) (S)-5-Oxo-2,5-dihydrofuran-2-acetate <=> 2-Oxo-2,3-dihydrofuran-5-acetate (R06990, EC 5.3.3.4). Catalysed by muconolactone D-isomerase: catC (C2U53_22245).
4) 2-Oxo-2,3-dihydrofuran-5-acetate <=> 3-Oxoadipate. 2-Oxo-2,3-dihydrofuran-5-acetate + H2O <=> 3-Oxoadipate (R02991, EC 3.1.1.24). Catalysed by 3-oxoadipate enol-lactonase: pcaD (C2U53_22790).

Reaction sequence 60:
1) 3-Methyl-2-oxobutanoic acid + Acetyl-CoA <=> alpha-Isopropylmalate. alpha-Isopropylmalate + CoA <=> Acetyl-CoA + 3-Methyl-2-oxobutanoic acid + H2O (R01213, EC 2.3.3.13). Catalysed by 2-isopropylmalate synthase: C2U53_04505.
2) alpha-Isopropylmalate => (2R,3S)-3-Isopropylmalate. alpha-Isopropylmalate <=> 2-Isopropylmaleate + H2O (R03968, EC 4.2.1.33). Catalysed by 3-isopropylmalate/(R)-2-methylmalate dehydratase large subunit: leuC (C2U53_04515); 3-isopropylmalate/(R)-2-methylmalate dehydratase small subunit: leuD (C2U53_04520). Then: (2R,3S)-3-Isopropylmalate <=> 2-Isopropylmaleate + H2O (R04001, EC 4.2.1.33). Catalysed by 3-isopropylmalate/(R)-2-methylmalate dehydratase large subunit: leuC; 3-isopropylmalate/(R)-2-methylmalate dehydratase small subunit: leuD.
3) (2R,3S)-3-Isopropylmalate <=> 4-Methyl-2-oxopentanoate. (2R,3S)-3-Isopropylmalate + NAD+ <=> (2S)-2-Isopropyl-3-oxosuccinate + NADH + H+ (R04426, EC 1.1.1.85). Catalysed by 3-isopropylmalate dehydrogenase: leuB (C2U53_04510). Then: 4-Methyl-2-oxopentanoate + CO2 <=> (2S)-2-Isopropyl-3-oxosuccinate (R01652). Non-enzymatic.

Reaction sequence 61 (genes listed for only part of it):
1) Acetyl-CoA <=> Malonyl-CoA. ATP + Acetyl-CoA + HCO3- <=> ADP + Orthophosphate + Malonyl-CoA (R00742, EC 6.4.1.2). Catalysed by acetyl-CoA carboxylase, biotin carboxylase subunit: accC (C2U53_06970); acetyl-CoA carboxylase carboxyl transferase subunit alpha: C2U53_03960; acetyl-CoA carboxylase carboxyl transferase subunit beta: C2U53_27545; acetyl-CoA carboxylase biotin carboxyl carrier protein: C2U53_06965.
2) Malonyl-CoA <=> Malonyl-[acyl-carrier protein]. Malonyl-CoA + Acyl-carrier protein <=> CoA + Malonyl-[acyl-carrier protein] (R01626, EC 2.3.1.39). Catalysed by [acyl-carrier-protein] S-malonyltransferase: fabD (C2U53_20485).
3) From the substrate of step 1: Acetyl-CoA <=> Acetyl-[acyl-carrier protein]. Reaction R01624. No gene is listed for this step.
4) Acetyl-[acyl-carrier protein] + Malonyl-[acyl-carrier protein] <=> Acetoacetyl-[acp]. Reaction R04355 (C2U53_08140, C2U53_27600, C2U53_08155, C2U53_12335, C2U53_20500), as in step 1 of reaction sequence 1.
* Alternative to steps 3-4: Acetyl-CoA + Malonyl-[acyl-carrier protein] <=> Acetoacetyl-[acp]. Acetyl-CoA + Malonyl-[acyl-carrier protein] <=> Acetoacetyl-[acp] + CoA + CO2 (R10707, EC 2.3.1.180). Catalysed by 3-oxoacyl-[acyl-carrier-protein] synthase III: C2U53_20480.

Reaction sequence 62:
1) Pyruvate + Thiamin diphosphate => 2-(alpha-Hydroxyethyl)thiamine diphosphate. Pyruvate + Thiamin diphosphate <=> 2-(alpha-Hydroxyethyl)thiamine diphosphate + CO2 (R00014, EC 1.2.4.1, 2.2.1.6). Catalysed by pyruvate dehydrogenase E1 component: aceE (C2U53_04310); acetolactate synthase I/II/III large subunit: C2U53_04490, ilvB, C2U53_10005; acetolactate synthase I/III small subunit: C2U53_04485, ilvN; acetolactate synthase II small subunit: C2U53_10010.
2) 2-(alpha-Hydroxyethyl)thiamine diphosphate + Enzyme N6-(lipoyl)lysine <=> [Dihydrolipoyllysine-residue acetyltransferase] S-acetyldihydrolipoyllysine + Thiamin diphosphate (R03270, EC 1.2.4.1). Catalysed by pyruvate dehydrogenase E1 component: aceE.
3) [Dihydrolipoyllysine-residue acetyltransferase] S-acetyldihydrolipoyllysine => Acetyl-CoA + Enzyme N6-(dihydrolipoyl)lysine. Acetyl-CoA + Enzyme N6-(dihydrolipoyl)lysine <=> CoA + [Dihydrolipoyllysine-residue acetyltransferase] S-acetyldihydrolipoyllysine (R02569, EC 2.3.1.12). Catalysed by pyruvate dehydrogenase E2 component (dihydrolipoyllysine-residue acetyltransferase): aceF (C2U53_04305).
* Alternative to steps 1-3: Pyruvate <=> Acetyl-CoA. Pyruvate + CoA + NAD+ <=> Acetyl-CoA + CO2 + NADH + H+ (R00209, EC 1.2.1.104). Catalysed by pyruvate dehydrogenase E1 component: aceE; dihydrolipoyl dehydrogenase: lpdA; pyruvate dehydrogenase E2 component (dihydrolipoyllysine-residue acetyltransferase): aceF. Alternatively: 2 Reduced ferredoxin + Acetyl-CoA + CO2 + 2 H+ <=> 2 Oxidized ferredoxin + Pyruvate + CoA (R01196, EC 1.2.7.1). Catalysed by pyruvate-ferredoxin/flavodoxin oxidoreductase: nifJ (C2U53_22700). Alternatively: Pyruvate + CoA + Oxidized flavodoxin <=> Acetyl-CoA + CO2 + Reduced flavodoxin (R10866, EC 1.2.8.1). Catalysed by pyruvate-ferredoxin/flavodoxin oxidoreductase: nifJ.
4) Enzyme N6-(dihydrolipoyl)lysine <=> Enzyme N6-(lipoyl)lysine. Reaction R07618 (lpdA), as in step 6 of reaction sequence 4.

Reaction sequence 63 (genes listed for only part of it):
1) D-Glucose 1-phosphate <=> UDP-glucose. UTP + D-Glucose 1-phosphate <=> Diphosphate + UDP-glucose (R00289, EC 2.7.7.9). Catalysed by UTP--glucose-1-phosphate uridylyltransferase: galU (C2U53_23320), C2U53_26240.
2) UDP-glucose <=> Amylose. Reaction R00292. No gene is listed for this step.
3) From the substrate of step 1: D-Glucose 1-phosphate <=> ADP-glucose. ATP + D-Glucose 1-phosphate <=> Diphosphate + ADP-glucose (R00948, EC 2.7.7.27). Catalysed by glucose-1-phosphate adenylyltransferase: glgC (C2U53_01400), glgC (C2U53_07860).
4) ADP-glucose <=> Amylose. ADP-glucose + Amylose <=> ADP + Amylose (R02421, EC 2.4.1.21). Catalysed by starch synthase: C2U53_01405, C2U53_07855.
5) Amylose <=> Starch (R02110, EC 2.4.1.18). Catalysed by 1,4-alpha-glucan branching enzyme: C2U53_01395, C2U53_07870.

Reaction sequence 64:
1) Octanoyl-[acp] <=> [Lipoyl-carrier protein E2]-N6-octanoyl-L-lysine. Octanoyl-[acp] + Lipoyl-carrier protein E2 <=> [Lipoyl-carrier protein E2]-N6-octanoyl-L-lysine + Acyl-carrier protein (R12427, EC 2.3.1.181). Catalysed by lipoyl(octanoyl) transferase: C2U53_16715.
2) [Lipoyl-carrier protein E2]-N6-octanoyl-L-lysine <=> Enzyme N6-(dihydrolipoyl)lysine. [Lipoyl-carrier protein E2]-N6-octanoyl-L-lysine + [Fe-S] cluster scaffold protein carrying a [4Fe-4S]2+ cluster + 2 S-Adenosyl-L-methionine + 2 Reduced [2Fe-2S] ferredoxin + 8 H+ <=> Enzyme N6-(dihydrolipoyl)lysine + [Fe-S] cluster scaffold protein + 2 Hydrogen sulfide + 4 Fe2+ + 2 L-Methionine + 2 5'-Deoxyadenosine + 2 Oxidized [2Fe-2S] ferredoxin (R12423, EC 2.8.1.8). Catalysed by lipoyl synthase: lipA (C2U53_16700).
3) From the substrate of step 1: Octanoyl-[acp] <=> [Glycine cleavage system H]-N6-octanoyl-L-lysine. Octanoyl-[acp] + Glycine cleavage system H <=> [Glycine cleavage system H]-N6-octanoyl-L-lysine + Acyl-carrier protein (R12428, EC 2.3.1.181). Catalysed by lipoyl(octanoyl) transferase: C2U53_16715.
4) [Glycine cleavage system H]-N6-octanoyl-L-lysine <=> Dihydrolipoylprotein. [Glycine cleavage system H]-N6-octanoyl-L-lysine + [Fe-S] cluster scaffold protein carrying a [4Fe-4S]2+ cluster + 2 S-Adenosyl-L-methionine + 2 Reduced [2Fe-2S] ferredoxin + 8 H+ <=> Dihydrolipoylprotein + [Fe-S] cluster scaffold protein + 2 Hydrogen sulfide + 4 Fe2+ + 2 L-Methionine + 2 5'-Deoxyadenosine + 2 Oxidized [2Fe-2S] ferredoxin (R12424, EC 2.8.1.8). Catalysed by lipoyl synthase: lipA.

Reaction sequence 65:
1) GMP <=> Guanosine. GMP + H2O <=> Guanosine + Orthophosphate (R01227, EC 3.1.3.5, 3.1.3.-). Catalysed by 5'-nucleotidase: C2U53_16890; 5'/3'-nucleotidase: C2U53_15050; 5'-nucleotidase / UDP-sugar diphosphatase: ushA; GMP/IMP 5'-nucleotidase: C2U53_07605.
2) Guanosine <=> Guanine. Guanosine + Orthophosphate <=> Guanine + alpha-D-Ribose 1-phosphate (R02147, EC 2.4.2.1). Catalysed by purine-nucleoside phosphorylase: C2U53_28385; purine-nucleoside phosphorylase: deoD; purine-nucleoside/S-methyl-5'-thioadenosine phosphorylase / adenosine deaminase: C2U53_29300; purine/pyrimidine-nucleoside phosphorylase: C2U53_15495.
3) Guanine <=> Xanthine. Guanine + H2O <=> Xanthine + Ammonia (R01676, EC 3.5.4.3). Catalysed by guanine deaminase: guaD (C2U53_14035), C2U53_28155.
4) Xanthine <=> Urate. Reaction R02103 (C2U53_14120, C2U53_14115, C2U53_14110), as in step 7 of reaction sequence 37.

Reaction sequence 66:
1) 5-(2-Hydroxyethyl)-4-methylthiazole <=> 4-Methyl-5-(2-phosphooxyethyl)thiazole. ATP + 5-(2-Hydroxyethyl)-4-methylthiazole <=> ADP + 4-Methyl-5-(2-phosphooxyethyl)thiazole (R04448, EC 2.7.1.50). Catalysed by hydroxyethylthiazole kinase: C2U53_26460.
2) New starting compound: 4-Amino-5-hydroxymethyl-2-methylpyrimidine <=> 4-Amino-2-methyl-5-(phosphooxymethyl)pyrimidine. ATP + 4-Amino-5-hydroxymethyl-2-methylpyrimidine <=> ADP + 4-Amino-2-methyl-5-(phosphooxymethyl)pyrimidine (R03471, EC 2.7.1.49). Catalysed by hydroxymethylpyrimidine/phosphomethylpyrimidine kinase: thiD.
3) 4-Amino-2-methyl-5-(phosphooxymethyl)pyrimidine <=> 4-Amino-5-hydroxymethyl-2-methylpyrimidine diphosphate. Reaction R04509 (thiD), as in step 7 of reaction sequence 20.
4) 4-Amino-5-hydroxymethyl-2-methylpyrimidine diphosphate + 4-Methyl-5-(2-phosphooxyethyl)thiazole <=> Thiamin monophosphate. 4-Amino-5-hydroxymethyl-2-methylpyrimidine diphosphate + 4-Methyl-5-(2-phosphooxyethyl)thiazole <=> Diphosphate + Thiamin monophosphate (R03223, EC 2.5.1.3). Catalysed by thiamine-phosphate pyrophosphorylase: C2U53_11335.

Reaction sequence 67:
1) D-Glucose 1-phosphate <=> dTDP-glucose. dTTP + D-Glucose 1-phosphate <=> Diphosphate + dTDP-glucose (R02328, EC 2.7.7.24). Catalysed by glucose-1-phosphate thymidylyltransferase: rfbA (C2U53_10155).
2) dTDP-glucose <=> dTDP-4-oxo-6-deoxy-D-glucose. dTDP-glucose <=> dTDP-4-oxo-6-deoxy-D-glucose + H2O (R06513, EC 4.2.1.46). Catalysed by dTDP-glucose 4,6-dehydratase: C2U53_10150.
3) dTDP-4-oxo-6-deoxy-D-glucose <=> dTDP-4-amino-4,6-dideoxy-D-galactose. dTDP-4-amino-4,6-dideoxy-D-galactose + 2-Oxoglutarate <=> dTDP-4-oxo-6-deoxy-D-glucose + L-Glutamate (R04438, EC 2.6.1.59). Catalysed by dTDP-4-amino-4,6-dideoxygalactose transaminase: C2U53_10165.
4) dTDP-4-amino-4,6-dideoxy-D-galactose <=> dTDP-4-acetamido-4,6-dideoxy-alpha-D-galactose. Acetyl-CoA + dTDP-4-amino-4,6-dideoxy-D-galactose <=> CoA + dTDP-4-acetamido-4,6-dideoxy-alpha-D-galactose (R10142, EC 2.3.1.210). Catalysed by dTDP-4-amino-4,6-dideoxy-D-galactose acyltransferase: C2U53_10160.

Reaction sequence 68:
1) 3-Phospho-D-glycerate <=> 3-Phosphonooxypyruvate. 3-Phospho-D-glycerate + NAD+ <=> 3-Phosphonooxypyruvate + NADH + H+ (R01513, EC 1.1.1.95). Catalysed by D-3-phosphoglycerate dehydrogenase / 2-oxoglutarate reductase: C2U53_13885.
2) 3-Phosphonooxypyruvate <=> O-Phospho-L-serine. O-Phospho-L-serine + 2-Oxoglutarate <=> 3-Phosphonooxypyruvate + L-Glutamate (R04173, EC 2.6.1.52). Catalysed by phosphoserine aminotransferase: C2U53_18920.
3) O-Phospho-L-serine <=> L-Serine. O-Phospho-L-serine + H2O <=> L-Serine + Orthophosphate (R00582, EC 3.1.3.3). Catalysed by phosphoserine phosphatase: serB (C2U53_13855).

Reaction sequence 69:
1) Chorismate <=> Prephenate (R01715, EC 5.4.99.5). Catalysed by chorismate mutase / prephenate dehydratase: C2U53_29330; chorismate mutase / prephenate dehydrogenase: tyrA (C2U53_29335).
2) Prephenate <=> Phenylpyruvate. Prephenate <=> Phenylpyruvate + H2O + CO2 (R01373, EC 4.2.1.51). Catalysed by chorismate mutase / prephenate dehydratase: C2U53_29330.
3) Phenylpyruvate <=> L-Phenylalanine. L-Phenylalanine + 2-Oxoglutarate <=> Phenylpyruvate + L-Glutamate (R00694, EC 2.6.1.1, 2.6.1.57, 2.6.1.9). Catalysed by aspartate aminotransferase: C2U53_19030; histidinol-phosphate aminotransferase: C2U53_26170; aromatic-amino-acid transaminase: C2U53_11835.

Reaction sequence 70:
1) Chorismate <=> Prephenate. Reaction R01715 (C2U53_29330, tyrA), as in step 1 of reaction sequence 69.
2) Prephenate <=> 3-(4-Hydroxyphenyl)pyruvate. Prephenate + NAD+ <=> 3-(4-Hydroxyphenyl)pyruvate + CO2 + NADH + H+ (R01728, EC 1.3.1.12). Catalysed by chorismate mutase / prephenate dehydrogenase: tyrA.
3) 3-(4-Hydroxyphenyl)pyruvate <=> L-Tyrosine. L-Tyrosine + 2-Oxoglutarate <=> 3-(4-Hydroxyphenyl)pyruvate + L-Glutamate (R00734, EC 2.6.1.1, 2.6.1.57, 2.6.1.9). Catalysed by aspartate aminotransferase: C2U53_19030; histidinol-phosphate aminotransferase: C2U53_26170; aromatic-amino-acid transaminase: C2U53_11835.

Reaction sequence 71:
1) L-Glutamate <=> L-Glutamyl 5-phosphate. ATP + L-Glutamate <=> ADP + L-Glutamyl 5-phosphate (R00239, EC 2.7.2.11). Catalysed by glutamate 5-kinase: C2U53_03710.
2) L-Glutamyl 5-phosphate <=> L-Glutamate 5-semialdehyde. L-Glutamate 5-semialdehyde + Orthophosphate + NADP+ <=> L-Glutamyl 5-phosphate + NADPH + H+ (R03313, EC 1.2.1.41). Catalysed by glutamate-5-semialdehyde dehydrogenase: proA (C2U53_03705).
3) L-Glutamate 5-semialdehyde <=> (S)-1-Pyrroline-5-carboxylate. L-Glutamate 5-semialdehyde <=> (S)-1-Pyrroline-5-carboxylate + H2O (R03314). Non-enzymatic.
4) (S)-1-Pyrroline-5-carboxylate <=> L-Proline. L-Proline + NADP+ <=> (S)-1-Pyrroline-5-carboxylate + NADPH + H+ (R01251, EC 1.5.1.2). Catalysed by pyrroline-5-carboxylate reductase: C2U53_15470.

Reaction sequence 72:
1) Choline <=> Betaine aldehyde. Choline + Acceptor <=> Betaine aldehyde + Reduced acceptor (R01025, EC 1.1.99.1). Catalysed by choline dehydrogenase: betA (C2U53_16400).
2) Betaine aldehyde <=> Betaine. Betaine aldehyde + NAD+ + H2O <=> Betaine + NADH + 2 H+ (R02565, EC 1.2.1.8). Catalysed by betaine-aldehyde dehydrogenase: C2U53_16405. Alternatively: Betaine aldehyde + NADP+ + H2O <=> Betaine + NADPH + 2 H+ (R02566, EC 1.2.1.8). Catalysed by betaine-aldehyde dehydrogenase: C2U53_16405.

Reaction sequence 73:
1) Phosphatidate <=> CDP-diacylglycerol. CTP + Phosphatidate <=> Diphosphate + CDP-diacylglycerol (R01799, EC 2.7.7.41). Catalysed by phosphatidate cytidylyltransferase: C2U53_04010.
2) CDP-diacylglycerol <=> Phosphatidylserine. CDP-diacylglycerol + L-Serine <=> CMP + Phosphatidylserine (R01800, EC 2.7.8.8). Catalysed by CDP-diacylglycerol---serine O-phosphatidyltransferase: C2U53_29260.
3) Phosphatidylserine <=> Phosphatidylethanolamine. Phosphatidylserine <=> Phosphatidylethanolamine + CO2 (R02055, EC 4.1.1.65). Catalysed by phosphatidylserine decarboxylase: psd (C2U53_12600).

Reaction sequence 74:
1) Carbamoyl phosphate + L-Ornithine <=> L-Citrulline. Carbamoyl phosphate + L-Ornithine <=> Orthophosphate + L-Citrulline (R01398, EC 2.1.3.3). Catalysed by ornithine carbamoyltransferase: argF (C2U53_13080), argF (C2U53_13145).
2) L-Citrulline + L-Aspartate <=> N-(L-Arginino)succinate. ATP + L-Citrulline + L-Aspartate <=> AMP + Diphosphate + N-(L-Arginino)succinate (R01954, EC 6.3.4.5). Catalysed by argininosuccinate synthase: C2U53_06550.
3) N-(L-Arginino)succinate <=> L-Arginine + Fumarate. N-(L-Arginino)succinate <=> Fumarate + L-Arginine (R01086, EC 4.3.2.1). Catalysed by argininosuccinate lyase: C2U53_11105.

Reaction sequence 75:
1) 6-Sulfo-beta-D-quinovose <=> 6-Deoxy-6-sulfo-D-fructose (R10765, EC 5.3.1.31). Catalysed by sulfoquinovose isomerase: C2U53_10570.
2) 6-Deoxy-6-sulfo-D-fructose <=> 6-Deoxy-6-sulfo-D-fructose 1-phosphate. ATP + 6-Deoxy-6-sulfo-D-fructose <=> ADP + 6-Deoxy-6-sulfo-D-fructose 1-phosphate (R10970, EC 2.7.1.184). Catalysed by sulfofructose kinase: C2U53_10585.
3) 6-Deoxy-6-sulfo-D-fructose 1-phosphate <=> (2S)-3-Sulfolactaldehyde. 6-Deoxy-6-sulfo-D-fructose 1-phosphate <=> Glycerone phosphate + (2S)-3-Sulfolactaldehyde (R10760, EC 4.1.2.57). Catalysed by sulfofructosephosphate aldolase: C2U53_10575.
4) (2S)-3-Sulfolactaldehyde <=> (2S)-2,3-Dihydroxypropane-1-sulfonate. (2S)-2,3-Dihydroxypropane-1-sulfonate + NAD+ <=> (2S)-3-Sulfolactaldehyde + NADH + H+ (R10719, EC 1.1.1.373). Catalysed by 4-hydroxybutyrate dehydrogenase / sulfolactaldehyde 3-reductase: C2U53_10580.

Reaction sequence 76:
1) D-Fructose 6-phosphate <=> D-Mannose 6-phosphate. D-Mannose 6-phosphate <=> D-Fructose 6-phosphate (R00772, EC 5.3.1.8). Catalysed by mannose-6-phosphate isomerase: C2U53_21730.
2) D-Mannose 6-phosphate <=> D-Mannose 1-phosphate (R01818, EC 5.4.2.8). Catalysed by phosphomannomutase: C2U53_26215, C2U53_26270.
3) D-Mannose 1-phosphate <=> GDP-mannose. GTP + D-Mannose 1-phosphate <=> Diphosphate + GDP-mannose (R00885, EC 2.7.7.13). Catalysed by mannose-1-phosphate guanylyltransferase: C2U53_26275.

Reaction sequence 77:
1) L-Serine <=> O-Acetyl-L-serine. L-Serine + Acetyl-CoA <=> O-Acetyl-L-serine + CoA (R00586, EC 2.3.1.30). Catalysed by serine O-acetyltransferase: C2U53_08895.
2) O-Acetyl-L-serine + Hydrogen sulfide <=> L-Cysteine. O-Acetyl-L-serine + Hydrogen sulfide <=> L-Cysteine + Acetate (R00897, EC 2.5.1.47). Catalysed by cysteine synthase: C2U53_15850, cysK (C2U53_28425).

Reaction sequence 78 (genes listed for only part of it):
1) Dimethylallyl diphosphate + Isopentenyl diphosphate <=> Geranyl diphosphate. Dimethylallyl diphosphate + Isopentenyl diphosphate <=> Diphosphate + Geranyl diphosphate (R01658, EC 2.5.1.1). Catalysed by farnesyl diphosphate synthase: C2U53_15695.
2) Geranyl diphosphate + Isopentenyl diphosphate <=> trans,trans-Farnesyl diphosphate. Geranyl diphosphate + Isopentenyl diphosphate <=> Diphosphate + trans,trans-Farnesyl diphosphate (R02003, EC 2.5.1.10). Catalysed by farnesyl diphosphate synthase: C2U53_15695.
3) trans,trans-Farnesyl diphosphate + Isopentenyl diphosphate <=> Geranylgeranyl diphosphate. Reaction R02061. No gene is listed for this step.

Reaction sequence 79:
1) L-Glutamate <=> gamma-L-Glutamyl-L-cysteine. ATP + L-Glutamate + L-Cysteine <=> ADP + Orthophosphate + gamma-L-Glutamyl-L-cysteine (R00894, EC 6.3.2.2). Catalysed by glutamate---cysteine ligase: gshA (C2U53_03275); glutamate---cysteine ligase / carboxylate-amine ligase: C2U53_16390.
2) gamma-L-Glutamyl-L-cysteine <=> Glutathione. ATP + gamma-L-Glutamyl-L-cysteine + Glycine <=> ADP + Orthophosphate + Glutathione (R00497, EC 6.3.2.3). Catalysed by glutathione synthase: C2U53_05120.

Reaction sequence 80:
1) Acetyl-CoA <=> Acetyl phosphate. Acetyl-CoA + Orthophosphate <=> CoA + Acetyl phosphate (R00230, EC 2.3.1.8). Catalysed by phosphotransacetylase: pta (C2U53_28590); phosphate acetyltransferase: C2U53_27445.
2) Acetyl phosphate <=> Acetate. ATP + Acetate <=> ADP + Acetyl phosphate (R00315, EC 2.7.2.1). Catalysed by acetate kinase: C2U53_27440.

Reaction sequence 81:
1) Starch <=> D-Glucose 1-phosphate. Starch + Orthophosphate <=> Amylose + D-Glucose 1-phosphate (R02111, EC 2.4.1.1). Catalysed by glycogen phosphorylase: C2U53_01410, C2U53_07690, C2U53_07850; 4-alpha-glucanotransferase: C2U53_07685; glycogen debranching enzyme: C2U53_07865.
2) D-Glucose 1-phosphate <=> D-Glucose 6-phosphate (R08639, EC 5.4.2.2). Catalysed by phosphoglucomutase: C2U53_01415, C2U53_16980.

Reaction sequence 82:
1) L-Proline <=> (S)-1-Pyrroline-5-carboxylate. L-Proline + Quinone <=> (S)-1-Pyrroline-5-carboxylate + Hydroquinone (R01253, EC 1.5.5.2). Catalysed by RHH-type transcriptional regulator, proline utilization regulon repressor / proline dehydrogenase / delta 1-pyrroline-5-carboxylate dehydrogenase: putA (C2U53_20135).
2) (S)-1-Pyrroline-5-carboxylate <=> L-Glutamate 5-semialdehyde. L-Glutamate 5-semialdehyde <=> (S)-1-Pyrroline-5-carboxylate + H2O (R03314). Non-enzymatic.
3) L-Glutamate 5-semialdehyde <=> L-Glutamate. L-Glutamate 5-semialdehyde + NADP+ + H2O <=> L-Glutamate + NADPH + H+ (R13148, EC 1.2.1.88). Catalysed by RHH-type transcriptional regulator, proline utilization regulon repressor / proline dehydrogenase / delta 1-pyrroline-5-carboxylate dehydrogenase: putA.

Reaction sequence 83:
1) GDP-mannose <=> GDP-4-dehydro-6-deoxy-D-mannose. GDP-mannose <=> GDP-4-dehydro-6-deoxy-D-mannose + H2O (R00888, EC 4.2.1.47). Catalysed by GDPmannose 4,6-dehydratase: gmd (C2U53_26295).
2) GDP-4-dehydro-6-deoxy-D-mannose <=> GDP-L-fucose. GDP-L-fucose + NADP+ <=> GDP-4-dehydro-6-deoxy-D-mannose + NADPH + H+ (R05692, EC 1.1.1.271). Catalysed by GDP-L-fucose synthase: C2U53_26290.

Reaction sequence 84:
1) UDP-N-acetyl-alpha-D-glucosamine <=> UDP-N-acetyl-D-mannosamine (R00420, EC 5.1.3.14). Catalysed by UDP-N-acetylglucosamine 2-epimerase (non-hydrolysing): C2U53_10140.
2) UDP-N-acetyl-D-mannosamine <=> UDP-N-acetyl-D-mannosaminouronate. UDP-N-acetyl-D-mannosamine + 2 NAD+ + H2O <=> UDP-N-acetyl-D-mannosaminouronate + 2 NADH + 2 H+ (R03317, EC 1.1.1.336). Catalysed by UDP-N-acetyl-D-mannosaminuronic acid dehydrogenase: C2U53_10145.

Reaction sequence 85:
1) Uroporphyrinogen III <=> Precorrin 2. Reaction R03194 (cobA, C2U53_10220), as in step 6 of reaction sequence 24.
2) Precorrin 2 <=> Sirohydrochlorin. Reaction R03947 (cobA), as in step 7 of reaction sequence 24.
3) Sirohydrochlorin <=> Cobalt-sirohydrochlorin. Sirohydrochlorin + Cobalt ion <=> Cobalt-sirohydrochlorin + 2 H+ (R05807, EC 4.99.1.3). Catalysed by sirohydrochlorin cobaltochelatase: C2U53_25930.
4) Cobalt-sirohydrochlorin <=> Cobalt-factor III. Cobalt-sirohydrochlorin + S-Adenosyl-L-methionine <=> Cobalt-factor III + S-Adenosyl-L-homocysteine (R05808, EC 2.1.1.151). Catalysed by precorrin-2/cobalt-factor-2 C20-methyltransferase: C2U53_25925.
5) Cobalt-factor III <=> Cobalt-precorrin 4. S-Adenosyl-L-methionine + Cobalt-factor III + Reduced acceptor <=> S-Adenosyl-L-homocysteine + Cobalt-precorrin 4 + Acceptor (R11580, EC 2.1.1.272). Catalysed by precorrin-3B C17-methyltransferase / cobalt-factor III methyltransferase: cobJ (C2U53_25940).
6) Cobalt-precorrin 4 <=> Cobalt-precorrin 5A. Cobalt-precorrin 4 + S-Adenosyl-L-methionine <=> Cobalt-precorrin 5A + S-Adenosyl-L-homocysteine (R05810, EC 2.1.1.271). Catalysed by precorrin-4/cobalt-precorrin-4 C11-methyltransferase: cbiF (C2U53_25950).
7) Cobalt-precorrin 5A <=> Cobalt-precorrin 5B. Cobalt-precorrin 5A + H2O <=> Cobalt-precorrin 5B + Acetaldehyde (R07772, EC 3.7.1.12). Catalysed by cobalt-precorrin 5A hydrolase: C2U53_25945.
8) Cobalt-precorrin 5B <=> Cobalt-precorrin 6. Cobalt-precorrin 5B + S-Adenosyl-L-methionine <=> Cobalt-precorrin 6 + S-Adenosyl-L-homocysteine (R07773, EC 2.1.1.195). Catalysed by cobalt-precorrin-5B (C1)-methyltransferase: cbiD (C2U53_25965).
9) Cobalt-precorrin 6 <=> Cobalt-dihydro-precorrin 6. Cobalt-precorrin 6 + NADH + H+ <=> Cobalt-dihydro-precorrin 6 + NAD+ (R05812, EC 1.3.1.106). Catalysed by precorrin-6A/cobalt-precorrin-6A reductase: C2U53_25935.
10) Cobalt-dihydro-precorrin 6 <=> Cobalt-precorrin 7. Cobalt-dihydro-precorrin 6 + S-Adenosyl-L-methionine <=> Cobalt-precorrin 7 + S-Adenosyl-L-homocysteine + CO2 (R07774, EC 2.1.1.196). Catalysed by cobalt-precorrin-6B (C15)-methyltransferase: C2U53_25955.
11) Cobalt-precorrin 7 <=> Cobalt-precorrin 8. Cobalt-precorrin 7 + S-Adenosyl-L-methionine <=> Cobalt-precorrin 8 + S-Adenosyl-L-homocysteine (R07775, EC 2.1.1.289). Catalysed by cobalt-precorrin-7 (C5)-methyltransferase: C2U53_25960.
12) Cobalt-precorrin 8 <=> Cobyrinate (R05814, EC 5.4.99.60). Catalysed by precorrin-8X/cobalt-precorrin-8 methylmutase: C2U53_25970.
13) Cobyrinate <=> Cob(II)yrinate a,c diamide. Cobyrinate + 2 L-Glutamine + 2 ATP + 2 H2O <=> Cob(II)yrinate a,c diamide + 2 L-Glutamate + 2 ADP + 2 Orthophosphate (R05815, EC 6.3.5.11). Catalysed by cobyrinic acid a,c-diamide synthase: C2U53_25980.

Reaction sequence 86 (genes listed for only part of it):
1) CO2 + D-Ribulose 1,5-bisphosphate <=> 3-Phospho-D-glycerate. Reaction R00024. No gene is listed for this step.
2) 3-Phospho-D-glycerate <=> 3-Phospho-D-glyceroyl phosphate. Reaction R01512 (C2U53_05015), as in step 7 of reaction sequence 11.
3) 3-Phospho-D-glyceroyl phosphate <=> D-Glyceraldehyde 3-phosphate. Reaction R01061 (C2U53_20875, gap), as in step 6 of reaction sequence 11.
4) D-Glyceraldehyde 3-phosphate <=> Glycerone phosphate. Reaction R01015 (C2U53_10905), as in step 5 of reaction sequence 11.
5) D-Glyceraldehyde 3-phosphate + Glycerone phosphate <=> D-Fructose 1,6-bisphosphate. Reaction R01068 (C2U53_05010, C2U53_10715, fba, C2U53_26430), as in step 4 of reaction sequence 11.
6) D-Fructose 1,6-bisphosphate <=> D-Fructose 6-phosphate. Reaction R00762 (glpX, C2U53_12905), as in step 8 of reaction sequence 22.
7) D-Fructose 6-phosphate + D-Glyceraldehyde 3-phosphate <=> D-Erythrose 4-phosphate + D-Xylulose 5-phosphate. Reaction R01067 (tkt, C2U53_16460, C2U53_16465), as in step 8 of reaction sequence 6.
8) D-Erythrose 4-phosphate + Glycerone phosphate <=> Sedoheptulose 1,7-bisphosphate. Sedoheptulose 1,7-bisphosphate <=> Glycerone phosphate + D-Erythrose 4-phosphate (R01829, EC 4.1.2.13). Catalysed by fructose-bisphosphate aldolase, class II: C2U53_05010, C2U53_10715, fba; fructose-bisphosphate aldolase, class I: C2U53_26430.
9) From the product of step 7: D-Erythrose 4-phosphate + D-Fructose 6-phosphate <=> Sedoheptulose 7-phosphate + D-Glyceraldehyde 3-phosphate. Reaction R08575 (tal), as in step 7 of reaction sequence 6.
10) From the product of step 8: Sedoheptulose 1,7-bisphosphate <=> Sedoheptulose 7-phosphate. Reaction R01845. No gene is listed for this step.
11) Sedoheptulose 7-phosphate + D-Glyceraldehyde 3-phosphate <=> D-Ribose 5-phosphate + D-Xylulose 5-phosphate. Reaction R01641 (tkt, C2U53_16460, C2U53_16465), as in step 6 of reaction sequence 6.
12) D-Ribose 5-phosphate <=> D-Ribulose 5-phosphate. Reaction R01056 (C2U53_13880), as in step 5 of reaction sequence 6.
13) From the product of step 11: D-Xylulose 5-phosphate <=> D-Ribulose 5-phosphate. Reaction R01529 (C2U53_07535, C2U53_13395), as in step 4 of reaction sequence 6.
14) D-Ribulose 5-phosphate <=> D-Ribulose 1,5-bisphosphate. ATP + D-Ribulose 5-phosphate <=> ADP + D-Ribulose 1,5-bisphosphate (R01523, EC 2.7.1.19). Catalysed by phosphoribulokinase: C2U53_07430.

Reaction sequence 87 (genes listed for only part of it):
1) Acetyl-CoA <=> Pyruvate. Reaction R01196 (nifJ), as in the alternative to steps 1-3 of reaction sequence 62. Alternatively: Reaction R10866 (nifJ), as in the alternative to steps 1-3 of reaction sequence 62.
2) Pyruvate <=> Phosphoenolpyruvate. ATP + Pyruvate + H2O <=> AMP + Phosphoenolpyruvate + Orthophosphate (R00199, EC 2.7.9.2). Catalysed by pyruvate, water dikinase: C2U53_21210.
3) Phosphoenolpyruvate <=> Oxaloacetate. Orthophosphate + Oxaloacetate <=> H2O + Phosphoenolpyruvate + CO2 (R00345, EC 4.1.1.31). Catalysed by phosphoenolpyruvate carboxylase: C2U53_11085.
4) Oxaloacetate <=> (S)-Malate. Reaction R00342 (C2U53_06850), as in step 10 of reaction sequence 4.
5) (S)-Malate <=> Fumarate. Reaction R01082 (C2U53_21405, C2U53_12200, C2U53_17210, C2U53_21735, fumC, C2U53_05030), as in step 9 of reaction sequence 4.
6) Fumarate <=> Succinate. Reaction R02164 (C2U53_17115, sdhB, sdhC, sdhD, C2U53_12575, C2U53_12570, C2U53_12565, C2U53_12560), as in step 8 of reaction sequence 4.
7) Succinate <=> Succinyl-CoA. Reaction R00405 (C2U53_17145, C2U53_17140), as in step 7 of reaction sequence 4.
8) Succinyl-CoA <=> 2-Oxoglutarate. Reaction R01197. No gene is listed for this step.
9) 2-Oxoglutarate <=> Isocitrate. Reaction R00267 (C2U53_20725), as in step 3 of reaction sequence 4.
10) Isocitrate <=> cis-Aconitate. Reaction R01900 (acnA, acnB), as in step 2 of reaction sequence 4.

Name of this pathway: Metabolic pathways - Citrobacter sp. CFNIH10
KEGG pathway cir01100
